Pathway: Fatty acid metabolism - Vibrio sp. MA40-2
KEGG pathway via01212
Organism: Vibrio sp. MA40-2
Derived from the reference map by orthology, which does not show that the pathway is active here.
Only part of this genome's gene assignments is listed here.
Class: Pathway map

[beta-Oxidation (module M00087, partly present)]
1. Palmitoyl-CoA => trans-Hexadec-2-enoyl-CoA. Palmitoyl-CoA + FAD <=> trans-Hexadec-2-enoyl-CoA + FADH2 (R01279, EC 1.3.99.-). Catalysed by acyl-CoA dehydrogenase: ACLKML_18085.
2. trans-Hexadec-2-enoyl-CoA <=> (S)-3-Hydroxyhexadecanoyl-CoA. Reaction R04738.
3. (S)-3-Hydroxyhexadecanoyl-CoA <=> 3-Oxopalmitoyl-CoA. Reaction R04737.
4. 3-Oxopalmitoyl-CoA <=> Tetradecanoyl-CoA + Acetyl-CoA. Tetradecanoyl-CoA + Acetyl-CoA <=> CoA + 3-Oxopalmitoyl-CoA (R03991, EC 2.3.1.16). Catalysed by acetyl-CoA acyltransferase: fadI (ACLKML_07875), fadA (ACLKML_11860).
5. Tetradecanoyl-CoA => trans-Tetradec-2-enoyl-CoA. Tetradecanoyl-CoA + FAD <=> trans-Tetradec-2-enoyl-CoA + FADH2 (R03990, EC 1.3.99.-). Catalysed by acyl-CoA dehydrogenase: ACLKML_18085.
6. trans-Tetradec-2-enoyl-CoA <=> (S)-3-Hydroxytetradecanoyl-CoA. Reaction R04740.
7. (S)-3-Hydroxytetradecanoyl-CoA <=> 3-Oxotetradecanoyl-CoA. Reaction R04739.
8. 3-Oxotetradecanoyl-CoA <=> Lauroyl-CoA + Acetyl-CoA. Lauroyl-CoA + Acetyl-CoA <=> CoA + 3-Oxotetradecanoyl-CoA (R03858, EC 2.3.1.16). Catalysed by acetyl-CoA acyltransferase: fadI, fadA.
9. Lauroyl-CoA => 2-trans-Dodecenoyl-CoA. Lauroyl-CoA + FAD <=> 2-trans-Dodecenoyl-CoA + FADH2 (R03857, EC 1.3.99.-). Catalysed by acyl-CoA dehydrogenase: ACLKML_18085.
10. 2-trans-Dodecenoyl-CoA <=> (S)-3-Hydroxydodecanoyl-CoA. Reaction R04170.
11. (S)-3-Hydroxydodecanoyl-CoA <=> 3-Oxododecanoyl-CoA. Reaction R04741.
12. 3-Oxododecanoyl-CoA <=> Decanoyl-CoA + Acetyl-CoA. Decanoyl-CoA + Acetyl-CoA <=> CoA + 3-Oxododecanoyl-CoA (R04742, EC 2.3.1.16). Catalysed by acetyl-CoA acyltransferase: fadI, fadA.
13. Decanoyl-CoA => trans-Dec-2-enoyl-CoA. Decanoyl-CoA + FAD <=> trans-Dec-2-enoyl-CoA + FADH2 (R04754, EC 1.3.99.-). Catalysed by acyl-CoA dehydrogenase: ACLKML_18085.
14. trans-Dec-2-enoyl-CoA <=> (S)-Hydroxydecanoyl-CoA. Reaction R04744.
15. (S)-Hydroxydecanoyl-CoA <=> 3-Oxodecanoyl-CoA. Reaction R04743.
16. 3-Oxodecanoyl-CoA <=> Octanoyl-CoA + Acetyl-CoA. Octanoyl-CoA + Acetyl-CoA <=> CoA + 3-Oxodecanoyl-CoA (R03778, EC 2.3.1.16). Catalysed by acetyl-CoA acyltransferase: fadI, fadA.
17. Octanoyl-CoA => trans-Oct-2-enoyl-CoA. Octanoyl-CoA + FAD <=> trans-Oct-2-enoyl-CoA + FADH2 (R03777, EC 1.3.99.-). Catalysed by acyl-CoA dehydrogenase: ACLKML_18085.
18. trans-Oct-2-enoyl-CoA <=> (S)-3-Hydroxyoctanoyl-CoA. Reaction R04746.
19. (S)-3-Hydroxyoctanoyl-CoA <=> 3-Oxooctanoyl-CoA. Reaction R04745.
20. 3-Oxooctanoyl-CoA <=> Hexanoyl-CoA + Acetyl-CoA. Hexanoyl-CoA + Acetyl-CoA <=> CoA + 3-Oxooctanoyl-CoA (R04747, EC 2.3.1.16). Catalysed by acetyl-CoA acyltransferase: fadI, fadA.
21. Hexanoyl-CoA => trans-Hex-2-enoyl-CoA. Hexanoyl-CoA + FAD <=> trans-Hex-2-enoyl-CoA + FADH2 (R04751, EC 1.3.99.-). Catalysed by acyl-CoA dehydrogenase: ACLKML_18085.
22. trans-Hex-2-enoyl-CoA <=> (S)-Hydroxyhexanoyl-CoA. Reaction R04749.
23. (S)-Hydroxyhexanoyl-CoA <=> 3-Oxohexanoyl-CoA. Reaction R04748.
24. 3-Oxohexanoyl-CoA <=> Butanoyl-CoA + Acetyl-CoA. Acetyl-CoA + Butanoyl-CoA <=> CoA + 3-Oxohexanoyl-CoA (R01177, EC 2.3.1.16). Catalysed by acetyl-CoA acyltransferase: fadI, fadA.
25. Butanoyl-CoA <=> Crotonoyl-CoA. Butanoyl-CoA + FAD <=> FADH2 + Crotonoyl-CoA (R01175, EC 1.3.99.-). Catalysed by acyl-CoA dehydrogenase: ACLKML_18085.
26. Crotonoyl-CoA <=> (S)-3-Hydroxybutanoyl-CoA. Reaction R03026.
27. (S)-3-Hydroxybutanoyl-CoA <=> Acetoacetyl-CoA. Reaction R01975.
28. Acetoacetyl-CoA <=> Acetyl-CoA. 2 Acetyl-CoA <=> CoA + Acetoacetyl-CoA (R00238, EC 2.3.1.16). Catalysed by acetyl-CoA acyltransferase: fadI, fadA.

[Further reactions]
- Acetyl-[acyl-carrier protein] + Malonyl-[acyl-carrier protein] => Acetoacetyl-[acp]. Acetyl-[acyl-carrier protein] + Malonyl-[acyl-carrier protein] <=> Acetoacetyl-[acp] + CO2 + Acyl-carrier protein (R04355, EC 2.3.1.179, 2.3.1.41). Catalysed by 3-oxoacyl-[acyl-carrier-protein] synthase I: fabB (ACLKML_07820); 3-oxoacyl-[acyl-carrier-protein] synthase II: fabF (ACLKML_16450).
- (3R)-3-Hydroxybutanoyl-[acyl-carrier protein] => But-2-enoyl-[acyl-carrier protein]. (3R)-3-Hydroxybutanoyl-[acyl-carrier protein] <=> But-2-enoyl-[acyl-carrier protein] + H2O (R04428, EC 4.2.1.59). Catalysed by 3-hydroxyacyl-[acyl-carrier protein] dehydratase / trans-2-decenoyl-[acyl-carrier protein] isomerase: fabA (ACLKML_18535).
- Butyryl-[acp] + Malonyl-[acyl-carrier protein] => 3-Oxohexanoyl-[acp]. Butyryl-[acp] + Malonyl-[acyl-carrier protein] <=> 3-Oxohexanoyl-[acp] + CO2 + Acyl-carrier protein (R04952, EC 2.3.1.179, 2.3.1.41). Catalysed by 3-oxoacyl-[acyl-carrier-protein] synthase I: fabB; 3-oxoacyl-[acyl-carrier-protein] synthase II: fabF.
- (3R)-3-Hydroxyhexanoyl-[acyl-carrier protein] => trans-Hex-2-enoyl-[acp]. (3R)-3-Hydroxyhexanoyl-[acyl-carrier protein] <=> trans-Hex-2-enoyl-[acp] + H2O (R04954, EC 4.2.1.59). Catalysed by 3-hydroxyacyl-[acyl-carrier protein] dehydratase / trans-2-decenoyl-[acyl-carrier protein] isomerase: fabA.
- Hexanoyl-[acp] + Malonyl-[acyl-carrier protein] => 3-Oxooctanoyl-[acp]. Hexanoyl-[acp] + Malonyl-[acyl-carrier protein] <=> 3-Oxooctanoyl-[acp] + CO2 + Acyl-carrier protein (R04957, EC 2.3.1.179, 2.3.1.41). Catalysed by 3-oxoacyl-[acyl-carrier-protein] synthase I: fabB; 3-oxoacyl-[acyl-carrier-protein] synthase II: fabF.
- (3R)-3-Hydroxyoctanoyl-[acyl-carrier protein] => trans-Oct-2-enoyl-[acp]. (3R)-3-Hydroxyoctanoyl-[acyl-carrier protein] <=> trans-Oct-2-enoyl-[acp] + H2O (R04537, EC 4.2.1.59). Catalysed by 3-hydroxyacyl-[acyl-carrier protein] dehydratase / trans-2-decenoyl-[acyl-carrier protein] isomerase: fabA.
- Octanoyl-[acp] + Malonyl-[acyl-carrier protein] => 3-Oxodecanoyl-[acp]. Octanoyl-[acp] + Malonyl-[acyl-carrier protein] <=> 3-Oxodecanoyl-[acp] + CO2 + Acyl-carrier protein (R04960, EC 2.3.1.179, 2.3.1.41). Catalysed by 3-oxoacyl-[acyl-carrier-protein] synthase I: fabB; 3-oxoacyl-[acyl-carrier-protein] synthase II: fabF.
- (3R)-3-Hydroxydecanoyl-[acyl-carrier protein] => trans-Dec-2-enoyl-[acp]. (3R)-3-Hydroxydecanoyl-[acyl-carrier protein] <=> trans-Dec-2-enoyl-[acp] + H2O (R04535, EC 4.2.1.59). Catalysed by 3-hydroxyacyl-[acyl-carrier protein] dehydratase / trans-2-decenoyl-[acyl-carrier protein] isomerase: fabA.
- Decanoyl-[acp] + Malonyl-[acyl-carrier protein] => 3-Oxododecanoyl-[acp]. Decanoyl-[acp] + Malonyl-[acyl-carrier protein] <=> 3-Oxododecanoyl-[acp] + CO2 + Acyl-carrier protein (R04963, EC 2.3.1.179, 2.3.1.41). Catalysed by 3-oxoacyl-[acyl-carrier-protein] synthase I: fabB; 3-oxoacyl-[acyl-carrier-protein] synthase II: fabF.
- (3R)-3-Hydroxydodecanoyl-[acyl-carrier protein] => trans-Dodec-2-enoyl-[acp]. (3R)-3-Hydroxydodecanoyl-[acyl-carrier protein] <=> trans-Dodec-2-enoyl-[acp] + H2O (R04965, EC 4.2.1.59). Catalysed by 3-hydroxyacyl-[acyl-carrier protein] dehydratase / trans-2-decenoyl-[acyl-carrier protein] isomerase: fabA.
- Dodecanoyl-[acyl-carrier protein] + Malonyl-[acyl-carrier protein] => 3-Oxotetradecanoyl-[acp]. Dodecanoyl-[acyl-carrier protein] + Malonyl-[acyl-carrier protein] <=> 3-Oxotetradecanoyl-[acp] + CO2 + Acyl-carrier protein (R04726, EC 2.3.1.179, 2.3.1.41). Catalysed by 3-oxoacyl-[acyl-carrier-protein] synthase I: fabB; 3-oxoacyl-[acyl-carrier-protein] synthase II: fabF.
- (3R)-3-Hydroxytetradecanoyl-[acyl-carrier protein] => trans-Tetradec-2-enoyl-[acp]. (3R)-3-Hydroxytetradecanoyl-[acyl-carrier protein] <=> trans-Tetradec-2-enoyl-[acp] + H2O (R04568, EC 4.2.1.59). Catalysed by 3-hydroxyacyl-[acyl-carrier protein] dehydratase / trans-2-decenoyl-[acyl-carrier protein] isomerase: fabA.
- Tetradecanoyl-[acp] + Malonyl-[acyl-carrier protein] => 3-Oxohexadecanoyl-[acp]. Tetradecanoyl-[acp] + Malonyl-[acyl-carrier protein] <=> 3-Oxohexadecanoyl-[acp] + CO2 + Acyl-carrier protein (R04968, EC 2.3.1.179, 2.3.1.41). Catalysed by 3-oxoacyl-[acyl-carrier-protein] synthase I: fabB; 3-oxoacyl-[acyl-carrier-protein] synthase II: fabF.
- (3R)-3-Hydroxypalmitoyl-[acyl-carrier protein] => trans-Hexadec-2-enoyl-[acp]. (3R)-3-Hydroxypalmitoyl-[acyl-carrier protein] <=> trans-Hexadec-2-enoyl-[acp] + H2O (R04544, EC 4.2.1.59). Catalysed by 3-hydroxyacyl-[acyl-carrier protein] dehydratase / trans-2-decenoyl-[acyl-carrier protein] isomerase: fabA.
- Acetyl-CoA => Malonyl-CoA. ATP + Acetyl-CoA + HCO3- <=> ADP + Orthophosphate + Malonyl-CoA (R00742, EC 6.4.1.2). Catalysed by acetyl-CoA carboxylase, biotin carboxylase subunit: accC (ACLKML_12895); acetyl-CoA carboxylase carboxyl transferase subunit beta: accD (ACLKML_07795).
- Hexadecanoyl-[acp] => 3-Oxostearoyl-[acp]. Hexadecanoyl-[acp] + Malonyl-[acyl-carrier protein] <=> 3-Oxostearoyl-[acp] + Acyl-carrier protein + CO2 (R07762, EC 2.3.1.179, 2.3.1.41). Catalysed by 3-oxoacyl-[acyl-carrier-protein] synthase I: fabB; 3-oxoacyl-[acyl-carrier-protein] synthase II: fabF.
